Hyphomicrobium-nitrativorans (paromita98/RECONSTRUCTION-OF-GENOME-SCALE-METABOLIC-MODEL): tetrapyrrole biosynthesis I (from glutamate)
Organism: Hyphomicrobium nitrativorans
3 reactions and 4 genes.

- 2 5-Aminolevulinate => H+ + 2 H2O + Porphobilinogen in the cytosol. 5-aminolevulinate hydro-lyase (adding 5-aminolevulinate and cyclizing; porphobilinogen-forming) (EC 4.2.1.24), encoded by NC_022997_1_1931044_1930076.
- H2O + 4 Porphobilinogen => 4 NH3 + Hydroxymethylbilane in the cytosol. porphobilinogen:(4-[2-carboxyethyl]-3-[carboxymethyl]pyrrol-2-yl)methyltransferase (hydrolysing) (EC 2.5.1.61, 4.3.1.8), encoded by NC_022997_1_262152_261241.
- ATP + L-Glutamate + tRNA-Glu => H+ + AMP + PPi + L-Glutamyl-tRNA-Glu in the cytosol. L-Glutamate:tRNA(Glu) ligase (AMP-forming) (EC 6.1.1.17), encoded by NC_022997_1_1809901_1808555 or NC_022997_1_2334842_2336335.

Genes: NC_022997_1_1931044_1930076, NC_022997_1_262152_261241, NC_022997_1_1809901_1808555, NC_022997_1_2334842_2336335